A KEGG organism pathway
Organism: Bacillus sp. PVC-6B
Projected from a reference pathway through KEGG orthologs, so not all of it need apply to this organism.
Only part of this genome's gene assignments is listed here.

[Reactions]
  (2S,4S)-4-Hydroxy-2,3,4,5-tetrahydrodipicolinate => 2,3,4,5-Tetrahydrodipicolinate. 2,3,4,5-Tetrahydrodipicolinate + NAD+ + H2O <=> (2S,4S)-4-Hydroxy-2,3,4,5-tetrahydrodipicolinate + NADH + H+ (R04198, EC 1.17.1.8). Catalysed by 4-hydroxy-tetrahydrodipicolinate reductase: dapB (ACLOAS_10160).
  (2S,4S)-4-Hydroxy-2,3,4,5-tetrahydrodipicolinate => 2,3,4,5-Tetrahydrodipicolinate. 2,3,4,5-Tetrahydrodipicolinate + NADP+ + H2O <=> (2S,4S)-4-Hydroxy-2,3,4,5-tetrahydrodipicolinate + NADPH + H+ (R04199, EC 1.17.1.8). Catalysed by 4-hydroxy-tetrahydrodipicolinate reductase: dapB.

Name of this pathway: Monobactam biosynthesis - Bacillus sp. PVC-6B
KEGG pathway bapv00261
Class: Metabolism > Biosynthesis of other secondary metabolites
